One subsystem of Gut microbiome atlas model msp_0295, a genome-scale metabolic model of Desulfovibrio fairfieldensis (metagenomic species pangenome msp_0295): 3 reactions.
The model file names no subsystems; reactions are grouped by the subsystem or pathway that their identifiers have in BiGG, VMH, KEGG or MetaCyc, so a group may be only a fragment of its pathway.

reaction | equation | compartment | EC | gene rule | PMID
dihydrogeranylgeranyl-diphosphate:NADP+ oxidoreductase | NADPH + H+ + Geranylgeranyl diphosphate -> NADP + Dihydrogeranylgeranyl diphosphate | cytosol | 1.3.1.- | - | -
tetrahydrogeranylgeranyl-diphosphate:NADP+ oxidoreductase | NADPH + H+ + Dihydrogeranylgeranyl diphosphate <-> NADP + Tetrahydrogeranylgeranyl diphosphate | cytosol | 1.3.1.- | - | -
phytyl-diphosphate:NADP+ oxidoreductase | NADPH + H+ + Tetrahydrogeranylgeranyl diphosphate <-> NADP + Phytyl diphosphate | cytosol | 1.3.1.- | - | -

Subsystem: phytyl diphosphate biosynthesis